Pyrimidine catabolism in Escherichia coli KTE196
Subsystem of AGORA2 Escherichia coli KTE196, a genome-scale metabolic model of Escherichia coli KTE196, version 2.01. It holds 16 reactions and 19 genes.

1. ATP:2-deoxy-5-hydroxymethylcytidine-5-diphosphate phosphotransferase
   2-Deoxy-5-hydroxymethylcytidine-5-diphosphate + ATP <=> 2-Deoxy-5-hydroxymethylcytidine-5-triphosphate + ADP  (cytosol)
   Genes: WP_001613600.1

2. Cytosine Deaminase, EC 3.5.4.1
   cytosine + H2O + H+ => Ammonium + uracil  (cytosol)
   Genes: WP_001299008.1 or A153_RS17180

3. Pyrimidine-Nucleoside Phosphorylase (Uracil), EC 2.4.2.2, 2.4.2.3
   phosphate + Uridine <=> alpha-D-Ribose 1-phosphate + uracil  (cytosol)
   Genes: WP_000045177.1 or A153_RS21820

4. dCTP aminohydrolase (dUMP-forming)
   dCTP + 2 H2O => dUMP + Ammonium + Diphosphate  (cytosol)
   Genes: WP_001613426.1 or A153_RS07905

5. 5-Nucleotidase (dUMP), EC 3.1.3.5, 3.1.3.89
   dUMP + H2O => Deoxyuridine + phosphate  (cytosol)
   Genes: A153_RS16490 or A153_RS05155

6. Dihydropyrimidinase (5, 6-Dihydrouracil), EC 3.5.2.2
   5,6-dihydrouracil + H2O => N-carbamoyl-beta-alaninate + H+  (cytosol)
   Genes: A153_RS20180 or A153_RS00635

7. Dihydropyrimidinase (Dihydrothymine), EC 3.5.2.2
   5,6-dihydrothymine + H2O => 3-Ureidoisobutyrate + H+  (cytosol)
   Genes: A153_RS20180 or A153_RS00635

8. DUTP Diphosphatase, EC 3.6.1.-, 3.6.1.23, 3.6.1.9
   dUTP + H2O => dUMP + H+ + Diphosphate  (cytosol)
   Genes: (A153_RS00780 or WP_000976070.1) or (A153_RS03530 or WP_001612704.1 or WP_001281927.1)

9. 5-Methylcytosine aminohydrolase, EC 3.5.4.1
   5-Methylcytosine + H2O + H+ => Ammonium + Thymine  (cytosol)
   Genes: A153_RS17180 or WP_001299008.1

10. Thymidine Phosphorylase, EC 2.4.2.2, 2.4.2.4
   phosphate + Thymidine <=> 2-Deoxy-D-ribose 1-phosphate + Thymine  (cytosol)
   Genes: A153_RS18875 or WP_000477811.1

11. 5-Nucleotidase (UMP), EC 3.1.3.5
   H2O + UMP => phosphate + Uridine  (cytosol)
   Genes: A153_RS16490

12. 5-Nucleotidase (dCMP), EC 3.1.3.5, 3.1.3.89
   dCMP + H2O => Deoxycytidine + phosphate  (cytosol)
   Genes: A153_RS16490

13. Deoxycytidine Deaminase, EC 3.5.4.5
   Deoxycytidine + H2O + H+ => Deoxyuridine + Ammonium  (cytosol)
   Genes: (A153_RS07905 or WP_001613426.1) or A153_RS16225

14. 5-Nucleotidase (CMP), EC 3.1.3.5, 3.1.3.91
   CMP + H2O => Cytidine + phosphate  (cytosol)
   Genes: A153_RS16490

15. Cytidine Deaminase, EC 3.5.4.5
   Cytidine + H2O + H+ => Ammonium + Uridine  (cytosol)
   Genes: (A153_RS07905 or WP_001613426.1) or A153_RS16225

16. 5-Nucleotidase (dTMP), EC 3.1.3.35, 3.1.3.5, 3.1.3.89
   dTMP + H2O => phosphate + Thymidine  (cytosol)
   Genes: A153_RS16490